Glycosphingolipid biosynthesis-lacto and neolacto series in Homo sapiens
Subsystem of blankName (saracardoso/Metabolic_Models), a genome-scale metabolic model of Homo sapiens. It holds 40 reactions and 25 genes.

reaction | equation | compartment | EC | gene rule | PMID
MAR00859 | LacCer pool + UDP-N-acetylglucosamine → H+ + lc3Cer + UDP | cytosol | 2.4.1.206 | B3GNT5 | -
MAR00860 | lc3Cer + UDP-galactose → H+ + lc4Cer + UDP | cytosol | 2.4.1.86 | B3GALT2 or B3GALT1 or B3GALT5 | -
MAR00864 | GDP-L-fucose + lc4Cer → GDP + H+ + IV2Fuc-Lc4Cer | cytosol | 2.4.1.69 | FUT1 or FUT2 | -
MAR00867 | IV2Fuc-Lc4Cer + UDP-N-acetyl-D-galactosamine → H+ + type I A glycolipid + UDP | cytosol | 2.4.1.40 | ABO | -
MAR00870 | GDP-L-fucose + type I A glycolipid → fucacgalfucgalacglcgalgluside heparan sulfate + GDP + H+ | cytosol | 2.4.1.65 | FUT5 or FUT6 or FUT3 | -
MAR00868 | IV2Fuc-Lc4Cer + UDP-galactose → H+ + type I B glycolipid + UDP | cytosol | 2.4.1.37 | ABO | -
MAR00873 | G00040 + GDP + H+ ⇌ GDP-L-fucose + type I B glycolipid | cytosol | 2.4.1.65 | FUT5 or FUT6 or FUT3 | -
MAR00866 | G00038 + GDP-L-fucose → GDP + H+ + type I B glycolipid | cytosol | 2.4.1.69 | FUT1 or FUT2 | - Closed in the default model.
MAR00878 | GDP-L-fucose + sialyl-3-paragloboside → GDP + H+ + IV3NeuAc,III3Fuc-nLc4Cer | cytosol | 2.4.1.152, 2.4.1.- | FUT9 or FUT7 or FUT4 | -
MAR00883 | GDP-L-fucose + paragloboside → GDP + H+ + IV2Fuc-nLc4Cer | cytosol | 2.4.1.69 | FUT1 or FUT2 | - Closed in the default model.
MAR00884 | IV2Fuc-nLc4Cer + UDP-N-acetyl-D-galactosamine → H+ + type II A antigen + UDP | cytosol | 2.4.1.40 | ABO | - Closed in the default model.
MAR00885 | type II A antigen + UDP-galactose → G00057 + H+ + UDP | cytosol | 2.4.1.- | - | - Closed in the default model.
MAR00886 | G00057 + GDP-L-fucose → GDP + H+ + type III H glycolipid | cytosol | 2.4.1.69 | FUT1 or FUT2 | - Closed in the default model.
MAR00887 | type III H glycolipid + UDP-N-acetyl-D-galactosamine → H+ + type III A glycolipid + UDP | cytosol | 2.4.1.40 | ABO | - Closed in the default model.
MAR00893 | GDP-L-fucose + nLc8Cer → G00084 + GDP + H+ | cytosol | 2.4.1.152, 2.4.1.65, 2.4.1.- | FUT5 or FUT6 or FUT3 or FUT9 or FUT4 | -
MAR00894 | G00084 + GDP-L-fucose → G00085 + GDP + H+ | cytosol | 2.4.1.152, 2.4.1.65, 2.4.1.- | FUT5 or FUT6 or FUT3 or FUT9 or FUT4 | -
MAR00895 | G00085 + GDP-L-fucose → G00086 + GDP + H+ | cytosol | 2.4.1.152, 2.4.1.65, 2.4.1.- | FUT5 or FUT6 or FUT3 or FUT9 or FUT4 | -
MAR00898 | GDP-L-fucose + nLc6Cer → GDP + H+ + VI2Fuc-nLc6 | cytosol | 2.4.1.69 | FUT1 or FUT2 | -
MAR00899 | GDP-L-fucose + VI2Fuc-nLc6 → G00081 + GDP + H+ | cytosol | 2.4.1.152, 2.4.1.65, 2.4.1.- | FUT5 or FUT6 or FUT3 or FUT9 or FUT4 | -
MAR00900 | G00081 + GDP-L-fucose → G00082 + GDP + H+ | cytosol | 2.4.1.152, 2.4.1.65, 2.4.1.- | FUT5 or FUT6 or FUT3 or FUT9 or FUT4 | -
MAR00901 | UDP-galactose + VI2Fuc-nLc6 → G00083 + H+ + UDP | cytosol | 2.4.1.37 | ABO | - Closed in the default model.
MAR00902 | UDP-N-acetyl-D-galactosamine + VI2Fuc-nLc6 → G00072 + H+ + UDP | cytosol | 2.4.1.40 | ABO | - Closed in the default model.
MAR00903 | G00072 + UDP-galactose → G00073 + H+ + UDP | cytosol | 2.4.1.- | - | - Closed in the default model.
MAR00904 | G00073 + GDP-L-fucose → G00074 + GDP + H+ | cytosol | 2.4.1.69 | FUT1 or FUT2 | - Closed in the default model.
MAR00905 | G00074 + UDP-N-acetyl-D-galactosamine → H+ + type IIIAb + UDP | cytosol | 2.4.1.40 | ABO | - Closed in the default model.
MAR00908 | GDP-L-fucose + iso-nLc8Cer → GDP + H+ + monofucosyllactoisooctaosylceramide | cytosol | 2.4.1.69 | FUT1 or FUT2 | - Closed in the default model.
MAR00909 | GDP-L-fucose + monofucosyllactoisooctaosylceramide → G00079 + GDP + H+ | cytosol | 2.4.1.69 | FUT1 or FUT2 | - Closed in the default model.
MAR00911 | GDP-L-fucose + nLc6Cer → GDP + H+ + III3Fuc-nLc6Cer | cytosol | 2.4.1.152, 2.4.1.65, 2.4.1.- | FUT5 or FUT6 or FUT3 or FUT9 or FUT4 | -
MAR00865 | lc4Cer + UDP-galactose → G00038 + H+ + UDP | cytosol | 2.4.1.87 | GBGT1 | - Closed in the default model.
MAR00875 | lc3Cer + UDP-galactose → H+ + paragloboside + UDP | cytosol | 2.4.1.- | B4GALT1 or B4GALT2 or B4GALT4 or B4GALT3 | -
MAR00876 | CMP-N-acetylneuraminate + paragloboside → CMP + H+ + sialyl-3-paragloboside | cytosol | 2.4.99.10 | ST3GAL6 | -
MAR00877 | CMP-N-acetylneuraminate + sialyl-3-paragloboside → 3,8-LD1 + CMP + H+ | cytosol | 2.4.99.8 | ST8SIA1 | -
MAR00889 | paragloboside + UDP-N-acetylglucosamine → H+ + nLc5Cer + UDP | cytosol | 2.4.1.149, 2.4.1.- | B3GNT2 or B4GAT1 or B3GNT4 or B3GNT3 | -
MAR00890 | nLc5Cer + UDP-galactose → H+ + nLc6Cer + UDP | cytosol | 2.4.1.- | B4GALT1 or B4GALT2 or B4GALT4 or B4GALT3 | -
MAR00891 | nLc6Cer + UDP-N-acetylglucosamine → H+ + nLc7Cer + UDP | cytosol | 2.4.1.149, 2.4.1.- | B3GNT2 or B4GAT1 or B3GNT4 or B3GNT3 | -
MAR00892 | nLc7Cer + UDP-galactose → H+ + nLc8Cer + UDP | cytosol | 2.4.1.- | B3GNT3 | -
MAR00906 | nLc6Cer + UDP-N-acetylglucosamine → G00077 + H+ + UDP | cytosol | 2.4.1.150 | GCNT2 | - Closed in the default model.
MAR00907 | G00077 + UDP-galactose → H+ + iso-nLc8Cer + UDP | cytosol | 2.4.1.- | - | - Closed in the default model.
MAR00910 | CMP-N-acetylneuraminate + nLc6Cer → CMP + H+ + VI3NeuAc-nLc6Cer | cytosol | 2.4.99.10 | ST3GAL6 | - Closed in the default model.
MAR00912 | sphingosine + UDP-galactose ⇌ H+ + psychosine + UDP | cytosol | 2.4.1.23 | - | -

Genes: B3GNT5, B3GALT2, B3GALT1, B3GALT5, FUT1, FUT2, GBGT1, ABO, FUT5, FUT6, FUT3, B4GALT1, B4GALT2, B4GALT4, B4GALT3, ST3GAL6, ST8SIA1, FUT9, FUT7, FUT4, B3GNT2, B4GAT1, B3GNT4, B3GNT3, GCNT2